Pathway: Flagellar assembly - Alteromonas sp. 4B03
KEGG pathway alts02040
Organism: Alteromonas sp. 4B03 (Prokaryotes > Bacteria > other Gammaproteobacteria > Alteromonas)
Genes are placed on KEGG's reference pathway by orthology. The organism may not use every step.
Only part of this genome's gene assignments is listed here.
Class: Cellular Processes > Cell motility

Genes
  fliM (VYL94_04965): flagellar motor switch protein FliM [K02416]
